One subsystem of AGORA2 Streptococcus pneumoniae GA41317, a genome-scale metabolic model of Streptococcus pneumoniae GA41317, version 2.01: 11 reactions and 9 genes.

1. NAD Kinase, EC 2.7.1.23
   ATP + Nicotinamide adenine dinucleotide → ADP + proton + Nicotinamide adenine dinucleotide phosphate  (cytosol)
   Genes: SPAR69_RS08375

2. NAD kinase (dTTP), EC 2.7.1.23
   dTTP + Nicotinamide adenine dinucleotide → dTDP + proton + Nicotinamide adenine dinucleotide phosphate  (cytosol)
   Genes: SPAR69_RS08375

3. Nicotinate-Nucleotide Diphosphorylase (Carboxylating), EC 2.4.2.19
   2 proton + 5-Phospho-alpha-D-ribose 1-diphosphate + quinolinate(2-) → Carbon dioxide + Nicotinate D-ribonucleotide + Diphosphate  (cytosol)
   Genes: 760810.3.1993.peg

4. Nicotinate-Nucleotide Adenylyltransferase, EC 2.7.7.1, 2.7.7.18
   ATP + proton + Nicotinate D-ribonucleotide → Deamino-NAD+ + Diphosphate  (cytosol)
   Genes: 760810.3.1727_4.peg

5. NAD synthase (nh3), EC 6.3.1.5, 6.3.5.1
   ATP + Deamino-NAD+ + Ammonium → AMP + proton + Nicotinamide adenine dinucleotide + Diphosphate  (cytosol)
   Genes: 760810.3.1409.peg

6. Nicotinate-nucleotide dimethylbenzimidazole phosphoribosyltransferase, EC 2.4.2.21
   5,6-Dimethylbenzimidazole + Nicotinate D-ribonucleotide → N1-(5-Phospho-alpha-D-ribosyl)-5,6-dimethylbenzimidazole + proton + Nicotinate  (cytosol)

7. NAPRTase, EC 2.4.2.11
   proton + Nicotinate + 5-Phospho-alpha-D-ribose 1-diphosphate → Nicotinate D-ribonucleotide + Diphosphate  (cytosol)
   Genes: SPAR69_RS09990

8. nucleotide phosphatase, EC 2.4.2.1
   proton + Nicotinate + alpha-D-Ribose 1-phosphate ⇌ Nicotinate D-ribonucleoside + hydrogenphosphate  (cytosol)
   Genes: SPAR69_RS07250 or SPAR69_RS07235

9. NADH peroxidase
   Hydrogen peroxide + proton + Nicotinamide adenine dinucleotide - reduced → 2 Water + Nicotinamide adenine dinucleotide  (cytosol)
   Genes: SPAR69_RS10215

10. Purine-Nucleoside Phosphorylase, EC 2.4.2.-, 2.4.2.1
   hydrogenphosphate + N-Ribosylnicotinamide ⇌ proton + Nicotinamide + alpha-D-Ribose 1-phosphate  (cytosol)
   Genes: (SPAR69_RS07235 or SPAR69_RS07250) or SPAR69_RS07235

11. nicotinamidase, EC 3.5.1.19
   Water + Nicotinamide → Nicotinate + Ammonium  (cytosol)
   Genes: SPAR69_RS10735

Genes: SPAR69_RS08375, 760810.3.1409.peg, SPAR69_RS09990, SPAR69_RS10735, 760810.3.1727_4.peg, 760810.3.1993.peg, SPAR69_RS07250, SPAR69_RS07235, SPAR69_RS10215

Subsystem: NAD metabolism